Pathway: Biosynthesis of secondary metabolites - Vibrio sp. NTOU-M3 (part 1 of 3)
KEGG pathway vio01110
Organism: Vibrio sp. NTOU-M3 (Prokaryotes > Bacteria > other Gammaproteobacteria > Vibrio)
Projected from a reference pathway through KEGG orthologs, so not all of it need apply to this organism.
Only part of this genome's gene assignments is listed here.
Class: Pathway map

Heme biosynthesis, plants and bacteria, glutamate => heme (module M00121, complete in this genome):
1. L-Glutamate <=> L-Glutamyl-tRNA(Glu). tRNA(Glu) + L-Glutamate + ATP <=> L-Glutamyl-tRNA(Glu) + Diphosphate + AMP (R05578, EC 6.1.1.17). Catalysed by glutamyl-tRNA synthetase: gltX (AB2S62_03820).
2. L-Glutamyl-tRNA(Glu) <=> (S)-4-Amino-5-oxopentanoate. L-Glutamyl-tRNA(Glu) + NADPH + H+ <=> (S)-4-Amino-5-oxopentanoate + tRNA(Glu) + NADP+ (R04109, EC 1.2.1.70). Catalysed by glutamyl-tRNA reductase: hemA (AB2S62_04060).
3. (S)-4-Amino-5-oxopentanoate <=> 5-Aminolevulinate. 5-Aminolevulinate <=> (S)-4-Amino-5-oxopentanoate (R02272, EC 5.4.3.8). Catalysed by glutamate-1-semialdehyde 2,1-aminomutase: hemL (AB2S62_02450).
4. 5-Aminolevulinate <=> Porphobilinogen. 2 5-Aminolevulinate <=> Porphobilinogen + 2 H2O (R00036, EC 4.2.1.24). Catalysed by porphobilinogen synthase: hemB (AB2S62_14330).
5. Porphobilinogen <=> Hydroxymethylbilane. 4 Porphobilinogen + H2O <=> Hydroxymethylbilane + 4 Ammonia (R00084, EC 2.5.1.61). Catalysed by hydroxymethylbilane synthase: hemC (AB2S62_13955).
6. Hydroxymethylbilane <=> Uroporphyrinogen III. Hydroxymethylbilane <=> Uroporphyrinogen III + H2O (R03165, EC 4.2.1.75). Catalysed by uroporphyrinogen-III synthase: AB2S62_13960.
7. Uroporphyrinogen III <=> Coproporphyrinogen III. Uroporphyrinogen III <=> Coproporphyrinogen III + 4 CO2 (R03197, EC 4.1.1.37). Catalysed by uroporphyrinogen decarboxylase: hemE (AB2S62_13215).
8. Coproporphyrinogen III <=> Protoporphyrinogen IX. Coproporphyrinogen III + Oxygen <=> Protoporphyrinogen IX + 2 CO2 + 2 H2O (R03220, EC 1.3.3.3). Catalysed by coproporphyrinogen III oxidase: hemF (AB2S62_14930). Alternatively: Coproporphyrinogen III + 2 S-Adenosyl-L-methionine <=> Protoporphyrinogen IX + 2 CO2 + 2 L-Methionine + 2 5'-Deoxyadenosine (R06895, EC 1.3.98.3). Catalysed by oxygen-independent coproporphyrinogen III oxidase: hemN (AB2S62_14290).
9. Protoporphyrinogen IX <=> Protoporphyrin. Protoporphyrinogen IX + 3 Quinone <=> Protoporphyrin + 3 Hydroquinone (R09489, EC 1.3.5.3). Catalysed by menaquinone-dependent protoporphyrinogen oxidase: hemG (AB2S62_14550).
10. Protoporphyrin <=> Heme. Protoporphyrin + Fe2+ <=> Heme + 2 H+ (R00310, EC 4.98.1.1). Catalysed by protoporphyrin/coproporphyrin ferrochelatase: hemH (AB2S62_03790).

Valine/isoleucine biosynthesis, pyruvate => valine / 2-oxobutanoate => isoleucine (module M00019, complete in this genome):
1. Pyruvate <=> (S)-2-Acetolactate. (S)-2-Acetolactate + CO2 <=> 2 Pyruvate (R00226, EC 2.2.1.6). Catalysed by acetolactate synthase I/II/III large subunit: AB2S62_02320, ilvG (AB2S62_14805); acetolactate synthase I/III small subunit: ilvN (AB2S62_02325); acetolactate synthase II small subunit: ilvM (AB2S62_14800).
2. (S)-2-Acetolactate <=> 3-Hydroxy-3-methyl-2-oxobutanoic acid (R05071, EC 1.1.1.86). Catalysed by ketol-acid reductoisomerase: ilvC (AB2S62_14280).
3. 3-Hydroxy-3-methyl-2-oxobutanoic acid <=> (R)-2,3-Dihydroxy-3-methylbutanoate. (R)-2,3-Dihydroxy-3-methylbutanoate + NADP+ <=> 3-Hydroxy-3-methyl-2-oxobutanoic acid + NADPH + H+ (R04440, EC 1.1.1.86). Catalysed by ketol-acid reductoisomerase: ilvC.
Alternative to steps 2-3: (S)-2-Acetolactate => (R)-2,3-Dihydroxy-3-methylbutanoate. (R)-2,3-Dihydroxy-3-methylbutanoate + NADP+ <=> (S)-2-Acetolactate + NADPH + H+ (R04439, EC 1.1.1.86). Catalysed by ketol-acid reductoisomerase: ilvC.
4. (R)-2,3-Dihydroxy-3-methylbutanoate <=> 3-Methyl-2-oxobutanoic acid. (R)-2,3-Dihydroxy-3-methylbutanoate <=> 3-Methyl-2-oxobutanoic acid + H2O (R04441, EC 4.2.1.9). Catalysed by dihydroxy-acid dehydratase: ilvD (AB2S62_07240), ilvD (AB2S62_14790).
5. 3-Methyl-2-oxobutanoic acid <=> L-Valine. L-Valine + 2-Oxoglutarate <=> 3-Methyl-2-oxobutanoic acid + L-Glutamate (R01214, EC 2.6.1.42). Catalysed by branched-chain amino acid aminotransferase: ilvE (AB2S62_14795).
6. New starting compound: 2-Oxobutanoate <=> (S)-2-Aceto-2-hydroxybutanoate. Pyruvate + 2-Oxobutanoate <=> (S)-2-Aceto-2-hydroxybutanoate + CO2 (R08648, EC 2.2.1.6). Catalysed by acetolactate synthase I/II/III large subunit: AB2S62_02320, ilvG; acetolactate synthase I/III small subunit: ilvN; acetolactate synthase II small subunit: ilvM.
7. (S)-2-Aceto-2-hydroxybutanoate <=> (R)-3-Hydroxy-3-methyl-2-oxopentanoate (R05069, EC 1.1.1.86). Catalysed by ketol-acid reductoisomerase: ilvC.
8. (R)-3-Hydroxy-3-methyl-2-oxopentanoate <=> (R)-2,3-Dihydroxy-3-methylpentanoate. (R)-2,3-Dihydroxy-3-methylpentanoate + NADP+ <=> (R)-3-Hydroxy-3-methyl-2-oxopentanoate + NADPH + H+ (R05068, EC 1.1.1.86). Catalysed by ketol-acid reductoisomerase: ilvC.
9. (R)-2,3-Dihydroxy-3-methylpentanoate <=> (S)-3-Methyl-2-oxopentanoic acid. (R)-2,3-Dihydroxy-3-methylpentanoate <=> (S)-3-Methyl-2-oxopentanoic acid + H2O (R05070, EC 4.2.1.9). Catalysed by dihydroxy-acid dehydratase: ilvD.
10. (S)-3-Methyl-2-oxopentanoic acid <=> L-Isoleucine. L-Isoleucine + 2-Oxoglutarate <=> (S)-3-Methyl-2-oxopentanoic acid + L-Glutamate (R02199, EC 2.6.1.42). Catalysed by branched-chain amino acid aminotransferase: ilvE.

Histidine biosynthesis, PRPP => histidine (module M00026, complete in this genome):
1. 5-Phospho-alpha-D-ribose 1-diphosphate <=> 1-(5-Phospho-D-ribosyl)-ATP. 1-(5-Phospho-D-ribosyl)-ATP + Diphosphate <=> ATP + 5-Phospho-alpha-D-ribose 1-diphosphate (R01071, EC 2.4.2.17). Catalysed by ATP phosphoribosyltransferase: hisG (AB2S62_05525).
2. 1-(5-Phospho-D-ribosyl)-ATP <=> Phosphoribosyl-AMP. 1-(5-Phospho-D-ribosyl)-ATP + H2O <=> Phosphoribosyl-AMP + Diphosphate (R04035, EC 3.6.1.31). Catalysed by phosphoribosyl-AMP cyclohydrolase / phosphoribosyl-ATP pyrophosphohydrolase: hisIE (AB2S62_05560).
3. Phosphoribosyl-AMP <=> 5-(5-Phospho-D-ribosylaminoformimino)-1-(5-phosphoribosyl)-imidazole-4-carboxamide. Phosphoribosyl-AMP + H2O <=> 5-(5-Phospho-D-ribosylaminoformimino)-1-(5-phosphoribosyl)-imidazole-4-carboxamide (R04037, EC 3.5.4.19). Catalysed by phosphoribosyl-AMP cyclohydrolase / phosphoribosyl-ATP pyrophosphohydrolase: hisIE.
4. 5-(5-Phospho-D-ribosylaminoformimino)-1-(5-phosphoribosyl)-imidazole-4-carboxamide <=> N-(5'-Phospho-D-1'-ribulosylformimino)-5-amino-1-(5''-phospho-D-ribosyl)-4-imidazolecarboxamide (R04640, EC 5.3.1.16). Catalysed by phosphoribosylformimino-5-aminoimidazole carboxamide ribotide isomerase: hisA (AB2S62_05550).
5. N-(5'-Phospho-D-1'-ribulosylformimino)-5-amino-1-(5''-phospho-D-ribosyl)-4-imidazolecarboxamide <=> D-erythro-1-(Imidazol-4-yl)glycerol 3-phosphate. N-(5'-Phospho-D-1'-ribulosylformimino)-5-amino-1-(5''-phospho-D-ribosyl)-4-imidazolecarboxamide + L-Glutamine <=> D-erythro-1-(Imidazol-4-yl)glycerol 3-phosphate + 1-(5'-Phosphoribosyl)-5-amino-4-imidazolecarboxamide + L-Glutamate (R04558, EC 4.3.2.10). Catalysed by imidazole glycerol-phosphate synthase subunit HisF: hisF (AB2S62_05555); imidazole glycerol-phosphate synthase subunit HisH: hisH (AB2S62_05545).
6. D-erythro-1-(Imidazol-4-yl)glycerol 3-phosphate <=> 3-(Imidazol-4-yl)-2-oxopropyl phosphate. D-erythro-1-(Imidazol-4-yl)glycerol 3-phosphate <=> 3-(Imidazol-4-yl)-2-oxopropyl phosphate + H2O (R03457, EC 4.2.1.19). Catalysed by imidazoleglycerol-phosphate dehydratase / histidinol-phosphatase: hisB (AB2S62_05540).
7. 3-(Imidazol-4-yl)-2-oxopropyl phosphate <=> L-Histidinol phosphate. L-Histidinol phosphate + 2-Oxoglutarate <=> 3-(Imidazol-4-yl)-2-oxopropyl phosphate + L-Glutamate (R03243, EC 2.6.1.9). Catalysed by histidinol-phosphate aminotransferase: hisC (AB2S62_05535).
8. L-Histidinol phosphate <=> L-Histidinol. L-Histidinol phosphate + H2O <=> L-Histidinol + Orthophosphate (R03013, EC 3.1.3.15). Catalysed by imidazoleglycerol-phosphate dehydratase / histidinol-phosphatase: hisB.
9. L-Histidinol <=> L-Histidinal. L-Histidinol + NAD+ <=> L-Histidinal + NADH + H+ (R03012, EC 1.1.1.23). Catalysed by histidinol dehydrogenase: hisD (AB2S62_05530).
10. L-Histidinal <=> L-Histidine. L-Histidinal + H2O + NAD+ <=> L-Histidine + NADH + H+ (R01163, EC 1.1.1.23). Catalysed by histidinol dehydrogenase: hisD.

Riboflavin biosynthesis, plants and bacteria, GTP => riboflavin/FMN/FAD (module M00125, complete in this genome):
1. GTP <=> 2,5-Diamino-6-(5-phospho-D-ribosylamino)pyrimidin-4(3H)-one. GTP + 4 H2O <=> Formate + 2,5-Diamino-6-(5-phospho-D-ribosylamino)pyrimidin-4(3H)-one + 2 Orthophosphate (R00425, EC 3.5.4.25). Catalysed by GTP cyclohydrolase II: ribA (AB2S62_05710); 3,4-dihydroxy 2-butanone 4-phosphate synthase / GTP cyclohydrolase II: ribBA (AB2S62_03255).
2. 2,5-Diamino-6-(5-phospho-D-ribosylamino)pyrimidin-4(3H)-one <=> 5-Amino-6-(5'-phosphoribosylamino)uracil. 2,5-Diamino-6-(5-phospho-D-ribosylamino)pyrimidin-4(3H)-one + H2O <=> 5-Amino-6-(5'-phosphoribosylamino)uracil + Ammonia (R03459, EC 3.5.4.26). Catalysed by diaminohydroxyphosphoribosylaminopyrimidine deaminase / 5-amino-6-(5-phosphoribosylamino)uracil reductase: ribD (AB2S62_03245).
3. 5-Amino-6-(5'-phosphoribosylamino)uracil <=> 5-Amino-6-(5'-phospho-D-ribitylamino)uracil. 5-Amino-6-(5'-phospho-D-ribitylamino)uracil + NADP+ <=> 5-Amino-6-(5'-phosphoribosylamino)uracil + NADPH + H+ (R03458, EC 1.1.1.193). Catalysed by diaminohydroxyphosphoribosylaminopyrimidine deaminase / 5-amino-6-(5-phosphoribosylamino)uracil reductase: ribD.
4. 5-Amino-6-(5'-phospho-D-ribitylamino)uracil <=> 5-Amino-6-(1-D-ribitylamino)uracil. 5-Amino-6-(5'-phospho-D-ribitylamino)uracil + H2O <=> 5-Amino-6-(1-D-ribitylamino)uracil + Orthophosphate (R07280, EC 3.1.3.104). Catalysed by FMN hydrolase / 5-amino-6-(5-phospho-D-ribitylamino)uracil phosphatase: yigB (AB2S62_13915).
5. New starting compound: D-Ribulose 5-phosphate <=> L-3,4-Dihydroxybutan-2-one 4-phosphate. D-Ribulose 5-phosphate <=> L-3,4-Dihydroxybutan-2-one 4-phosphate + Formate (R07281, EC 4.1.99.12). Catalysed by 3,4-dihydroxy 2-butanone 4-phosphate synthase / GTP cyclohydrolase II: ribBA.
6. 5-Amino-6-(1-D-ribitylamino)uracil + L-3,4-Dihydroxybutan-2-one 4-phosphate <=> 6,7-Dimethyl-8-(D-ribityl)lumazine. 5-Amino-6-(1-D-ribitylamino)uracil + L-3,4-Dihydroxybutan-2-one 4-phosphate <=> 6,7-Dimethyl-8-(D-ribityl)lumazine + 2 H2O + Orthophosphate (R04457, EC 2.5.1.78). Catalysed by 6,7-dimethyl-8-ribityllumazine synthase: ribE (AB2S62_03265).
7. 6,7-Dimethyl-8-(D-ribityl)lumazine <=> Riboflavin. 2 6,7-Dimethyl-8-(D-ribityl)lumazine <=> Riboflavin + 5-Amino-6-(1-D-ribitylamino)uracil (R00066, EC 2.5.1.9). Catalysed by riboflavin synthase: AB2S62_03250, AB2S62_07400.
8. Riboflavin <=> FMN. ATP + Riboflavin <=> ADP + FMN (R00549, EC 2.7.1.26). Catalysed by riboflavin kinase / FMN adenylyltransferase: ribF (AB2S62_02815).
9. FMN <=> FAD. ATP + FMN <=> Diphosphate + FAD (R00161, EC 2.7.7.2). Catalysed by riboflavin kinase / FMN adenylyltransferase: ribF.

Menaquinone biosynthesis, chorismate (+ polyprenyl-PP) => menaquinol (module M00116, complete in this genome):
1. Chorismate <=> Isochorismate (R01717, EC 5.4.4.2). Catalysed by isochorismate synthase: AB2S62_15340; menaquinone-specific isochorismate synthase: AB2S62_05080.
2. Isochorismate <=> 2-Succinyl-5-enolpyruvyl-6-hydroxy-3-cyclohexene-1-carboxylate. Isochorismate + 2-Oxoglutarate <=> 2-Succinyl-5-enolpyruvyl-6-hydroxy-3-cyclohexene-1-carboxylate + CO2 (R08165, EC 2.2.1.9). Catalysed by 2-succinyl-5-enolpyruvyl-6-hydroxy-3-cyclohexene-1-carboxylate synthase: menD (AB2S62_05085).
3. 2-Succinyl-5-enolpyruvyl-6-hydroxy-3-cyclohexene-1-carboxylate <=> (1R,6R)-6-Hydroxy-2-succinylcyclohexa-2,4-diene-1-carboxylate. 2-Succinyl-5-enolpyruvyl-6-hydroxy-3-cyclohexene-1-carboxylate <=> (1R,6R)-6-Hydroxy-2-succinylcyclohexa-2,4-diene-1-carboxylate + Pyruvate (R08166, EC 4.2.99.20). Catalysed by 2-succinyl-6-hydroxy-2,4-cyclohexadiene-1-carboxylate synthase: menH (AB2S62_05090).
4. (1R,6R)-6-Hydroxy-2-succinylcyclohexa-2,4-diene-1-carboxylate <=> 2-Succinylbenzoate. 2-Succinylbenzoate + H2O <=> (1R,6R)-6-Hydroxy-2-succinylcyclohexa-2,4-diene-1-carboxylate (R04031, EC 4.2.1.113). Catalysed by o-succinylbenzoate synthase: menC (AB2S62_05095).
5. 2-Succinylbenzoate <=> 2-Succinylbenzoyl-CoA. ATP + 2-Succinylbenzoate + CoA <=> AMP + Diphosphate + 2-Succinylbenzoyl-CoA (R04030, EC 6.2.1.26). Catalysed by o-succinylbenzoate---CoA ligase: menE (AB2S62_05100).
6. 2-Succinylbenzoyl-CoA <=> 1,4-Dihydroxy-2-naphthoyl-CoA. 2-Succinylbenzoyl-CoA <=> 1,4-Dihydroxy-2-naphthoyl-CoA + H2O (R07263, EC 4.1.3.36). Catalysed by naphthoate synthase: AB2S62_03260.
7. 1,4-Dihydroxy-2-naphthoyl-CoA <=> 1,4-Dihydroxy-2-naphthoate. 1,4-Dihydroxy-2-naphthoyl-CoA + H2O <=> 1,4-Dihydroxy-2-naphthoate + CoA (R07262, EC 3.1.2.28). Catalysed by 1,4-dihydroxy-2-naphthoyl-CoA hydrolase: AB2S62_21410.
8. 1,4-Dihydroxy-2-naphthoate + all-trans-Polyprenyl diphosphate <=> Demethylmenaquinol. all-trans-Polyprenyl diphosphate + 1,4-Dihydroxy-2-naphthoate <=> Demethylmenaquinol + Diphosphate + CO2 (R10757, EC 2.5.1.74). Catalysed by 1,4-dihydroxy-2-naphthoate polyprenyltransferase: AB2S62_13325.
9. Demethylmenaquinol <=> Menaquinol. Demethylmenaquinol + S-Adenosyl-L-methionine <=> Menaquinol + S-Adenosyl-L-homocysteine (R09736, EC 2.1.1.163). Catalysed by demethylmenaquinone methyltransferase / 2-methoxy-6-polyprenyl-1,4-benzoquinol methylase: ubiE (AB2S62_14365).

Ubiquinone biosynthesis, prokaryotes, chorismate (+ polyprenyl-PP) => ubiquinol (module M00117, complete in this genome):
1. Chorismate <=> 4-Hydroxybenzoate. 4-Hydroxybenzoate + Pyruvate <=> Chorismate (R01302, EC 4.1.3.40). Catalysed by chorismate lyase: AB2S62_13780.
2. 4-Hydroxybenzoate + all-trans-Polyprenyl diphosphate <=> 4-Hydroxy-3-polyprenylbenzoate. all-trans-Polyprenyl diphosphate + 4-Hydroxybenzoate <=> 4-Hydroxy-3-polyprenylbenzoate + Diphosphate (R05000, EC 2.5.1.39). Catalysed by 4-hydroxybenzoate polyprenyltransferase: ubiA (AB2S62_13775).
3. 4-Hydroxy-3-polyprenylbenzoate <=> 2-Polyprenylphenol. 2-Polyprenylphenol + CO2 <=> 4-Hydroxy-3-polyprenylbenzoate (R04985, EC 4.1.1.98). Catalysed by 4-hydroxy-3-polyprenylbenzoate decarboxylase: ubiD (AB2S62_14020); flavin prenyltransferase: AB2S62_01675.
4. 2-Polyprenylphenol <=> 2-Polyprenyl-6-hydroxyphenol. 2-Polyprenylphenol + NADPH + H+ + Oxygen <=> 2-Polyprenyl-6-hydroxyphenol + NADP+ + H2O (R08768, EC 1.14.13.240). Catalysed by 2-polyprenylphenol 6-hydroxylase: AB2S62_02365.
5. 2-Polyprenyl-6-hydroxyphenol <=> 2-Polyprenyl-6-methoxyphenol. 2-Polyprenyl-6-hydroxyphenol + S-Adenosyl-L-methionine <=> 2-Polyprenyl-6-methoxyphenol + S-Adenosyl-L-homocysteine (R08769, EC 2.1.1.222). Catalysed by 2-polyprenyl-6-hydroxyphenyl methylase / 3-demethylubiquinone-9 3-methyltransferase: ubiG (AB2S62_08345).
6. 2-Polyprenyl-6-methoxyphenol <=> 2-Methoxy-6-all-trans-polyprenyl-1,4-benzoquinol. 2-Polyprenyl-6-methoxyphenol + Oxygen <=> 2-Methoxy-6-all-trans-polyprenyl-1,4-benzoquinol + H2O (R12658, EC 1.14.13.-). Catalysed by 2-octaprenyl-6-methoxyphenol hydroxylase: ubiH (AB2S62_02360).
7. 2-Methoxy-6-all-trans-polyprenyl-1,4-benzoquinol <=> 5-Methoxy-2-methyl-3-(all-trans-polyprenyl)benzene-1,4-diol. S-Adenosyl-L-methionine + 2-Methoxy-6-all-trans-polyprenyl-1,4-benzoquinol <=> S-Adenosyl-L-homocysteine + 5-Methoxy-2-methyl-3-(all-trans-polyprenyl)benzene-1,4-diol (R09737, EC 2.1.1.201). Catalysed by demethylmenaquinone methyltransferase / 2-methoxy-6-polyprenyl-1,4-benzoquinol methylase: ubiE.
8. 5-Methoxy-2-methyl-3-(all-trans-polyprenyl)benzene-1,4-diol <=> 3-Demethylubiquinol. 5-Methoxy-2-methyl-3-(all-trans-polyprenyl)benzene-1,4-diol + Reduced acceptor + Oxygen <=> 3-Demethylubiquinol + Acceptor + H2O (R12067, EC 1.14.99.60). Catalysed by 3-demethoxyubiquinol 3-hydroxylase: AB2S62_03660.
9. 3-Demethylubiquinol <=> Ubiquinol. S-Adenosyl-L-methionine + 3-Demethylubiquinol <=> S-Adenosyl-L-homocysteine + Ubiquinol (R12657, EC 2.1.1.64). Catalysed by 2-polyprenyl-6-hydroxyphenyl methylase / 3-demethylubiquinone-9 3-methyltransferase: ubiG.

Shikimate pathway, phosphoenolpyruvate + erythrose-4P => chorismate (module M00022, complete in this genome):
1. Phosphoenolpyruvate + D-Erythrose 4-phosphate <=> 2-Dehydro-3-deoxy-D-arabino-heptonate 7-phosphate. Phosphoenolpyruvate + D-Erythrose 4-phosphate + H2O <=> 2-Dehydro-3-deoxy-D-arabino-heptonate 7-phosphate + Orthophosphate (R01826, EC 2.5.1.54). Catalysed by 3-deoxy-7-phosphoheptulonate synthase: AB2S62_02880, AB2S62_07805, AB2S62_15330, aroG (AB2S62_16565).
2. 2-Dehydro-3-deoxy-D-arabino-heptonate 7-phosphate <=> 3-Dehydroquinate. 2-Dehydro-3-deoxy-D-arabino-heptonate 7-phosphate <=> 3-Dehydroquinate + Orthophosphate (R03083, EC 4.2.3.4). Catalysed by 3-dehydroquinate synthase: aroB (AB2S62_01095).
3. 3-Dehydroquinate <=> 3-Dehydroshikimate. 3-Dehydroquinate <=> 3-Dehydroshikimate + H2O (R03084, EC 4.2.1.10). Catalysed by 3-dehydroquinate dehydratase II: aroQ (AB2S62_13485).
4. 3-Dehydroshikimate <=> Shikimate. Shikimate + NADP+ <=> 3-Dehydroshikimate + NADPH + H+ (R02413, EC 1.1.1.25). Catalysed by shikimate dehydrogenase: aroE (AB2S62_14935).
5. Shikimate <=> Shikimate 3-phosphate. ATP + Shikimate <=> ADP + Shikimate 3-phosphate (R02412, EC 2.7.1.71). Catalysed by shikimate kinase: aroK (AB2S62_01090).
6. Shikimate 3-phosphate <=> 5-O-(1-Carboxyvinyl)-3-phosphoshikimate. Phosphoenolpyruvate + Shikimate 3-phosphate <=> Orthophosphate + 5-O-(1-Carboxyvinyl)-3-phosphoshikimate (R03460, EC 2.5.1.19). Catalysed by 3-phosphoshikimate 1-carboxyvinyltransferase: aroA (AB2S62_04980).
7. 5-O-(1-Carboxyvinyl)-3-phosphoshikimate <=> Chorismate. 5-O-(1-Carboxyvinyl)-3-phosphoshikimate <=> Chorismate + Orthophosphate (R01714, EC 4.2.3.5). Catalysed by chorismate synthase: aroC (AB2S62_10100).

Tryptophan biosynthesis, chorismate => tryptophan (module M00023, complete in this genome):
1. Chorismate <=> Anthranilate. Chorismate + Ammonia <=> Anthranilate + Pyruvate + H2O (R00985, EC 4.1.3.27). Catalysed by anthranilate synthase component I: AB2S62_08965; anthranilate synthase component II: AB2S62_08970. Alternatively: Chorismate + L-Glutamine <=> Anthranilate + Pyruvate + L-Glutamate (R00986, EC 4.1.3.27). Catalysed by anthranilate synthase component I: AB2S62_08965; anthranilate synthase component II: AB2S62_08970.
2. Anthranilate <=> N-(5-Phospho-D-ribosyl)anthranilate. N-(5-Phospho-D-ribosyl)anthranilate + Diphosphate <=> Anthranilate + 5-Phospho-alpha-D-ribose 1-diphosphate (R01073, EC 2.4.2.18). Catalysed by anthranilate phosphoribosyltransferase: trpD (AB2S62_08975).
3. N-(5-Phospho-D-ribosyl)anthranilate <=> 1-(2-Carboxyphenylamino)-1-deoxy-D-ribulose 5-phosphate (R03509, EC 5.3.1.24). Catalysed by indole-3-glycerol phosphate synthase / phosphoribosylanthranilate isomerase: trpCF (AB2S62_08980).
4. 1-(2-Carboxyphenylamino)-1-deoxy-D-ribulose 5-phosphate <=> Indoleglycerol phosphate. 1-(2-Carboxyphenylamino)-1-deoxy-D-ribulose 5-phosphate <=> Indoleglycerol phosphate + CO2 + H2O (R03508, EC 4.1.1.48). Catalysed by indole-3-glycerol phosphate synthase / phosphoribosylanthranilate isomerase: trpCF.
5. Indoleglycerol phosphate <=> L-Tryptophan. L-Serine + Indoleglycerol phosphate <=> L-Tryptophan + D-Glyceraldehyde 3-phosphate + H2O (R02722, EC 4.2.1.20). Catalysed by tryptophan synthase alpha chain: trpA (AB2S62_08990); tryptophan synthase beta chain: trpB (AB2S62_08985).

Glyoxylate cycle (module M00012, complete in this genome):
1. Acetyl-CoA + Oxaloacetate <=> Citrate. Citrate + CoA <=> Acetyl-CoA + H2O + Oxaloacetate (R00351, EC 2.3.3.1, 2.3.3.5). Catalysed by citrate synthase: AB2S62_10765; 2-methylcitrate synthase: prpC (AB2S62_07935).
2. Citrate <=> cis-Aconitate. Citrate <=> cis-Aconitate + H2O (R01325, EC 4.2.1.3). Catalysed by aconitate hydratase 2 / 2-methylisocitrate dehydratase: acnB (AB2S62_12095).
3. cis-Aconitate <=> Isocitrate. Isocitrate <=> cis-Aconitate + H2O (R01900, EC 4.2.1.3). Catalysed by aconitate hydratase 2 / 2-methylisocitrate dehydratase: acnB.
4. Isocitrate <=> Glyoxylate. Isocitrate <=> Succinate + Glyoxylate (R00479, EC 4.1.3.1). Catalysed by isocitrate/methylisocitrate lyase: aceA (AB2S62_11355).
5. Acetyl-CoA + Glyoxylate <=> (S)-Malate. (S)-Malate + CoA <=> Acetyl-CoA + H2O + Glyoxylate (R00472, EC 2.3.3.9). Catalysed by malate synthase: aceB (AB2S62_11360).
6. (S)-Malate <=> Oxaloacetate. (S)-Malate + NAD+ <=> Oxaloacetate + NADH + H+ (R00342, EC 1.1.1.37). Catalysed by malate dehydrogenase: mdh (AB2S62_01910).

Threonine biosynthesis, aspartate => homoserine => threonine (module M00018, complete in this genome):
1. L-Aspartate <=> 4-Phospho-L-aspartate. ATP + L-Aspartate <=> ADP + 4-Phospho-L-aspartate (R00480, EC 2.7.2.4). Catalysed by aspartate kinase: lysC (AB2S62_01705), AB2S62_02080; bifunctional aspartokinase / homoserine dehydrogenase 1: thrA (AB2S62_02605); bifunctional aspartokinase / homoserine dehydrogenase 2: AB2S62_00895.
2. 4-Phospho-L-aspartate <=> L-Aspartate 4-semialdehyde. L-Aspartate 4-semialdehyde + Orthophosphate + NADP+ <=> 4-Phospho-L-aspartate + NADPH + H+ (R02291, EC 1.2.1.11). Catalysed by aspartate-semialdehyde dehydrogenase: asd (AB2S62_04255), AB2S62_10060.
3. L-Aspartate 4-semialdehyde <=> L-Homoserine. L-Homoserine + NAD+ <=> L-Aspartate 4-semialdehyde + NADH + H+ (R01773, EC 1.1.1.3). Catalysed by bifunctional aspartokinase / homoserine dehydrogenase 1: thrA; bifunctional aspartokinase / homoserine dehydrogenase 2: AB2S62_00895. Alternatively: L-Homoserine + NADP+ <=> L-Aspartate 4-semialdehyde + NADPH + H+ (R01775, EC 1.1.1.3). Catalysed by bifunctional aspartokinase / homoserine dehydrogenase 1: thrA; bifunctional aspartokinase / homoserine dehydrogenase 2: AB2S62_00895.
4. L-Homoserine <=> O-Phospho-L-homoserine. ATP + L-Homoserine <=> ADP + O-Phospho-L-homoserine (R01771, EC 2.7.1.39). Catalysed by homoserine kinase: thrB (AB2S62_02610).
5. O-Phospho-L-homoserine <=> L-Threonine. O-Phospho-L-homoserine + H2O <=> L-Threonine + Orthophosphate (R01466, EC 4.2.3.1). Catalysed by threonine synthase: thrC (AB2S62_02615).

Leucine biosynthesis, 2-oxoisovalerate => 2-oxoisocaproate (module M00432, complete in this genome):
1. 3-Methyl-2-oxobutanoic acid + Acetyl-CoA <=> alpha-Isopropylmalate. alpha-Isopropylmalate + CoA <=> Acetyl-CoA + 3-Methyl-2-oxobutanoic acid + H2O (R01213, EC 2.3.3.13). Catalysed by 2-isopropylmalate synthase: leuA (AB2S62_02280).
2. alpha-Isopropylmalate <=> (2R,3S)-3-Isopropylmalate. alpha-Isopropylmalate <=> 2-Isopropylmaleate + H2O (R03968, EC 4.2.1.33). Catalysed by 3-isopropylmalate/(R)-2-methylmalate dehydratase large subunit: leuC (AB2S62_02270); 3-isopropylmalate/(R)-2-methylmalate dehydratase small subunit: leuD (AB2S62_02265). Then: (2R,3S)-3-Isopropylmalate <=> 2-Isopropylmaleate + H2O (R04001, EC 4.2.1.33). Catalysed by 3-isopropylmalate/(R)-2-methylmalate dehydratase large subunit: leuC; 3-isopropylmalate/(R)-2-methylmalate dehydratase small subunit: leuD.
3. (2R,3S)-3-Isopropylmalate => 4-Methyl-2-oxopentanoate. (2R,3S)-3-Isopropylmalate + NAD+ <=> (2S)-2-Isopropyl-3-oxosuccinate + NADH + H+ (R04426, EC 1.1.1.85). Catalysed by 3-isopropylmalate dehydrogenase: leuB (AB2S62_02275). Then: 4-Methyl-2-oxopentanoate + CO2 <=> (2S)-2-Isopropyl-3-oxosuccinate (R01652). Non-enzymatic.

Phenylalanine biosynthesis, chorismate => phenylpyruvate => phenylalanine (module M00024, complete in this genome):
1. Chorismate <=> Prephenate (R01715, EC 5.4.99.5). Catalysed by chorismate mutase: AB2S62_07165; chorismate mutase / prephenate dehydratase: pheA (AB2S62_02930); chorismate mutase / prephenate dehydrogenase: tyrA (AB2S62_02885).
2. Prephenate <=> Phenylpyruvate. Prephenate <=> Phenylpyruvate + H2O + CO2 (R01373, EC 4.2.1.51, 4.2.1.91). Catalysed by cyclohexadienyl dehydratase: AB2S62_14585; chorismate mutase / prephenate dehydratase: pheA.
3. Phenylpyruvate <=> L-Phenylalanine. L-Phenylalanine + 2-Oxoglutarate <=> Phenylpyruvate + L-Glutamate (R00694, EC 2.6.1.1, 2.6.1.57, 2.6.1.9). Catalysed by aspartate aminotransferase: AB2S62_21880; histidinol-phosphate aminotransferase: hisC; aromatic-amino-acid transaminase: AB2S62_08870.

Cysteine biosynthesis, serine => cysteine (module M00021, complete in this genome):
1. L-Serine <=> O-Acetyl-L-serine. L-Serine + Acetyl-CoA <=> O-Acetyl-L-serine + CoA (R00586, EC 2.3.1.30). Catalysed by serine O-acetyltransferase: cysE (AB2S62_01000).
2. O-Acetyl-L-serine + Hydrogen sulfide <=> L-Cysteine. O-Acetyl-L-serine + Hydrogen sulfide <=> L-Cysteine + Acetate (R00897, EC 2.5.1.47). Catalysed by cysteine synthase: cysK (AB2S62_03680).

C5 isoprenoid biosynthesis, non-mevalonate pathway (module M00096, partly present):
1. D-Glyceraldehyde 3-phosphate + Pyruvate <=> 1-Deoxy-D-xylulose 5-phosphate. Pyruvate + D-Glyceraldehyde 3-phosphate <=> 1-Deoxy-D-xylulose 5-phosphate + CO2 (R05636, EC 2.2.1.7). Catalysed by 1-deoxy-D-xylulose-5-phosphate synthase: dxs (AB2S62_10690).
2. 1-Deoxy-D-xylulose 5-phosphate <=> 2-C-Methyl-D-erythritol 4-phosphate. 2-C-Methyl-D-erythritol 4-phosphate + NADP+ <=> 1-Deoxy-D-xylulose 5-phosphate + NADPH + H+ (R05688, EC 1.1.1.267). Catalysed by 1-deoxy-D-xylulose-5-phosphate reductoisomerase: ispC (AB2S62_03330).
3. 2-C-Methyl-D-erythritol 4-phosphate <=> 4-(Cytidine 5'-diphospho)-2-C-methyl-D-erythritol. 2-C-Methyl-D-erythritol 4-phosphate + CTP <=> 4-(Cytidine 5'-diphospho)-2-C-methyl-D-erythritol + Diphosphate (R05633, EC 2.7.7.60). Catalysed by 2-C-methyl-D-erythritol 4-phosphate cytidylyltransferase: ispD (AB2S62_12330).
4. 4-(Cytidine 5'-diphospho)-2-C-methyl-D-erythritol <=> 2-Phospho-4-(cytidine 5'-diphospho)-2-C-methyl-D-erythritol. 4-(Cytidine 5'-diphospho)-2-C-methyl-D-erythritol + ATP <=> 2-Phospho-4-(cytidine 5'-diphospho)-2-C-methyl-D-erythritol + ADP (R05634, EC 2.7.1.148). Catalysed by 4-diphosphocytidyl-2-C-methyl-D-erythritol kinase: ispE (AB2S62_04050).
5. 2-Phospho-4-(cytidine 5'-diphospho)-2-C-methyl-D-erythritol <=> 2-C-Methyl-D-erythritol 2,4-cyclodiphosphate. 2-Phospho-4-(cytidine 5'-diphospho)-2-C-methyl-D-erythritol <=> 2-C-Methyl-D-erythritol 2,4-cyclodiphosphate + CMP (R05637, EC 4.6.1.12). Catalysed by 2-C-methyl-D-erythritol 2,4-cyclodiphosphate synthase: ispF (AB2S62_12325).
6. 2-C-Methyl-D-erythritol 2,4-cyclodiphosphate <=> 1-Hydroxy-2-methyl-2-butenyl 4-diphosphate. 2-C-Methyl-D-erythritol 2,4-cyclodiphosphate + 2 Reduced ferredoxin <=> 1-Hydroxy-2-methyl-2-butenyl 4-diphosphate + H2O + 2 Oxidized ferredoxin (R08689, EC 1.17.7.1). Catalysed by (E)-4-hydroxy-3-methylbut-2-enyl-diphosphate synthase: ispG (AB2S62_11150). Alternatively: 1-Hydroxy-2-methyl-2-butenyl 4-diphosphate + H2O + Oxidized flavodoxin <=> 2-C-Methyl-D-erythritol 2,4-cyclodiphosphate + Reduced flavodoxin (R10859, EC 1.17.7.3). Catalysed by (E)-4-hydroxy-3-methylbut-2-enyl-diphosphate synthase: ispG.
7. 1-Hydroxy-2-methyl-2-butenyl 4-diphosphate <=> Isopentenyl diphosphate. 1-Hydroxy-2-methyl-2-butenyl 4-diphosphate + 2 Reduced ferredoxin + 2 H+ <=> Isopentenyl diphosphate + 2 Oxidized ferredoxin + H2O (R05884, EC 1.17.7.4). Catalysed by 4-hydroxy-3-methylbut-2-en-1-yl diphosphate reductase: ispH (AB2S62_02835).
8. Isopentenyl diphosphate <=> Dimethylallyl diphosphate. Reaction R01123.

Ubiquinone biosynthesis, O2-independent, prokaryotes, chorismate (+ polyprenyl-PP) => ubiquinol (module M00989, partly present):
1. Chorismate <=> 4-Hydroxybenzoate. Reaction R01302 (AB2S62_13780), as in step 1 of module M00117.
